bin1_SPAdes_re-assembly_contigs.fa_assembly.RAST.mdl (vicru93/Community-scale-metabolic-modelling-in-AD): Valine, leucine and isoleucine degradation
Organism: an organism or community that the file does not name
12 reactions and 15 genes.
The model file names no subsystems; reactions are grouped by the subsystem or pathway that their identifiers have in BiGG, VMH, KEGG or MetaCyc, so a group may be only a fragment of its pathway.

1. Propanoyl-CoA:carbon-dioxide ligase (ADP-forming), EC 6.4.1.3
   ATP + Propionyl-CoA + H2CO3 → ADP + Phosphate + H+ + D-methylmalonyl-CoA  (cytosol)
   Genes: bin1_SPAdes_re-assembly_contigs.fa_assembly.RAST.CDS.206 and bin1_SPAdes_re-assembly_contigs.fa_assembly.RAST.CDS.1301
   Rhea 23723; KEGG R01859; MetaNetX MNXR103100

2. Methylmalonyl-CoA epimerase, EC 5.1.99.1
   L-methylmalonyl-CoA ⇌ D-methylmalonyl-CoA  (cytosol)
   Genes: bin1_SPAdes_re-assembly_contigs.fa_assembly.RAST.CDS.2043 and bin1_SPAdes_re-assembly_contigs.fa_assembly.RAST.CDS.2043_mRNA and bin1_SPAdes_re-assembly_contigs.fa_assembly.RAST.CDS.1778 and bin1_SPAdes_re-assembly_contigs.fa_assembly.RAST.CDS.1778_mRNA
   KEGG R02765; MetaNetX MNXR101657

3. (R)-Methylmalonyl-CoA CoA-carbonylmutase, EC 5.4.99.2
   Succinyl-CoA → L-methylmalonyl-CoA  (cytosol)
   Genes: bin1_SPAdes_re-assembly_contigs.fa_assembly.RAST.CDS.1459_mRNA and bin1_SPAdes_re-assembly_contigs.fa_assembly.RAST.CDS.1459 and bin1_SPAdes_re-assembly_contigs.fa_assembly.RAST.CDS.1460 and bin1_SPAdes_re-assembly_contigs.fa_assembly.RAST.CDS.1460_mRNA
   Rhea 22891; KEGG R00833; MetaNetX MNXR101661

4. acetyl-CoA:propanoyl-CoA 2-C-acetyltransferase, EC 2.3.1.16, 2.3.1.9
   Acetyl-CoA + Propionyl-CoA ⇌ CoA + 2-Methylacetoacetyl-CoA  (cytosol)
   Genes: bin1_SPAdes_re-assembly_contigs.fa_assembly.RAST.CDS.614
   Rhea 30722; KEGG R00927; MetaNetX MNXR95195

5. L-Valine:NAD+ oxidoreductase(deaminating), EC 1.4.1.9, 1.4.1.23, 1.4.1.-
   NADH + NH3 + H+ + 3-Methyl-2-oxobutanoate → H2O + NAD + L-Valine  (cytosol)
   Rhea 30766; KEGG R01434; MetaNetX MNXR105183

6. L-Leucine:2-oxoglutarate aminotransferase, EC 2.6.1.6, 2.6.1.42, 2.6.1.67
   L-Glutamate + 4MOP → 2-Oxoglutarate + L-Leucine  (cytosol)
   Rhea 18324; KEGG R01090; MetaNetX MNXR96229

7. rxn07431, EC 1.2.4.4
   Lipoamide + 2-Methyl-1-hydroxypropyl-TPP ⇌ TPP + S-(2-Methylpropionyl)-dihydrolipoamide  (cytosol)
   Genes: bin1_SPAdes_re-assembly_contigs.fa_assembly.RAST.CDS.1664 and bin1_SPAdes_re-assembly_contigs.fa_assembly.RAST.CDS.1663 and bin1_SPAdes_re-assembly_contigs.fa_assembly.RAST.CDS.1663_mRNA and bin1_SPAdes_re-assembly_contigs.fa_assembly.RAST.CDS.1664_mRNA
   KEGG R07600; MetaNetX MNXR142260, MNXR111208

8. rxn07434, EC 1.2.4.4
   TPP + H+ + 3MOP → CO2 + 2-Methyl-1-hydroxybutyl-TPP  (cytosol)
   Genes: bin1_SPAdes_re-assembly_contigs.fa_assembly.RAST.CDS.1664 and bin1_SPAdes_re-assembly_contigs.fa_assembly.RAST.CDS.1663 and bin1_SPAdes_re-assembly_contigs.fa_assembly.RAST.CDS.1663_mRNA and bin1_SPAdes_re-assembly_contigs.fa_assembly.RAST.CDS.1664_mRNA
   KEGG R07603; MetaNetX MNXR101697, MNXR142263

9. rxn07435, EC 1.2.4.4
   Lipoamide + 2-Methyl-1-hydroxybutyl-TPP ⇌ TPP + S-(2-Methylbutanoyl)-dihydrolipoamide-E  (cytosol)
   Genes: bin1_SPAdes_re-assembly_contigs.fa_assembly.RAST.CDS.1664 and bin1_SPAdes_re-assembly_contigs.fa_assembly.RAST.CDS.1663 and bin1_SPAdes_re-assembly_contigs.fa_assembly.RAST.CDS.1663_mRNA and bin1_SPAdes_re-assembly_contigs.fa_assembly.RAST.CDS.1664_mRNA
   KEGG R07604; MetaNetX MNXR142264, MNXR111210

10. rxn07433, EC 1.2.4.4
   Lipoamide + 3-Methyl-1-hydroxybutyl-TPP ⇌ TPP + S-(3-Methylbutanoyl)-dihydrolipoamide-E  (cytosol)
   Genes: bin1_SPAdes_re-assembly_contigs.fa_assembly.RAST.CDS.1664 and bin1_SPAdes_re-assembly_contigs.fa_assembly.RAST.CDS.1663 and bin1_SPAdes_re-assembly_contigs.fa_assembly.RAST.CDS.1663_mRNA and bin1_SPAdes_re-assembly_contigs.fa_assembly.RAST.CDS.1664_mRNA
   KEGG R07602; MetaNetX MNXR111209, MNXR142262

11. rxn07430, EC 1.2.4.4
   TPP + H+ + 3-Methyl-2-oxobutanoate → CO2 + 2-Methyl-1-hydroxypropyl-TPP  (cytosol)
   Genes: bin1_SPAdes_re-assembly_contigs.fa_assembly.RAST.CDS.1664 and bin1_SPAdes_re-assembly_contigs.fa_assembly.RAST.CDS.1663 and bin1_SPAdes_re-assembly_contigs.fa_assembly.RAST.CDS.1663_mRNA and bin1_SPAdes_re-assembly_contigs.fa_assembly.RAST.CDS.1664_mRNA
   KEGG R07599; MetaNetX MNXR101693, MNXR142259

12. rxn07432, EC 1.2.4.4
   TPP + H+ + 4MOP → CO2 + 3-Methyl-1-hydroxybutyl-TPP  (cytosol)
   Genes: bin1_SPAdes_re-assembly_contigs.fa_assembly.RAST.CDS.1664 and bin1_SPAdes_re-assembly_contigs.fa_assembly.RAST.CDS.1663 and bin1_SPAdes_re-assembly_contigs.fa_assembly.RAST.CDS.1663_mRNA and bin1_SPAdes_re-assembly_contigs.fa_assembly.RAST.CDS.1664_mRNA
   KEGG R07601; MetaNetX MNXR101698, MNXR142261